One subsystem of Path2Models BMID000000142471, a genome-scale metabolic model of Methanoregula formicica (strain DSM 22288 / NBRC 105244 / SMSP): 16 reactions and 13 genes.
The model assigns no subsystems; reactions are grouped by the KEGG pathway of their KEGG reaction, so a group may be only a fragment of its pathway. Arrows are two-way because the pipeline did not curate directions.

1. L-aspartate:NADP+ oxidoreductase (deaminating), EC 1.4.1.21
   H(+) + H(+) + Iminoaspartate + NADPH <-> L-aspartate(1-) + NADP(+)  (intracellular)
   Genes: nadX

2. L-aspartate:NAD+ oxidoreductase (deaminating), EC 1.4.1.21
   H(+) + H(+) + NADH(2-) + Iminoaspartate <-> L-aspartate(1-) + NAD(+)  (intracellular)
   Genes: nadX

3. L-aspartate:oxygen oxidoreductase, EC 1.4.3.16
   H(+) + hydrogen peroxide + Iminoaspartate <-> dioxygen + L-aspartate(1-)  (intracellular)
   Genes: nadX

4. Deamido-NAD+:L-glutamine amido-ligase (AMP-forming), EC 6.3.1.5, 6.3.5.1
   H2O + ATP + deamido-NAD(2-) + L-glutamine zwitterion <-> H(+) + diphosphate(3-) + AMP + NAD(+) + L-glutamate  (intracellular)
   Genes: METFOR_RS02145 or METFOR_RS01675

5. deamido-NAD+:ammonia ligase (AMP-forming), EC 6.3.1.5, 6.3.5.1
   H(+) + diphosphate(3-) + AMP + NAD(+) <-> NH4(+) + ATP + deamido-NAD(2-)  (intracellular)
   Genes: METFOR_RS01675 or METFOR_RS02145

6. Deamino-NAD+ nucleotidohydrolase, EC 3.6.1.22, 3.6.1.9
   H2O + deamido-NAD(2-) <-> 2 H(+) + AMP + nicotinate beta-D-ribonucleotide  (intracellular)
   Genes: nudC

7. Nicotinate-nucleotide:pyrophosphate phosphoribosyltransferase (carboxylating), EC 2.4.2.19
   2 H(+) + 5-phosphoribosyl diphosphate + quinolinate(2-) <-> diphosphate(3-) + CO(2) + nicotinate beta-D-ribonucleotide  (intracellular)
   Genes: nadC

8. Nicotinate D-ribonucleotide phosphohydrolase, EC 3.1.3.5
   nicotinate beta-D-ribonucleotide + H2O <-> beta-D-ribosylnicotinate + phosphate  (intracellular)
   Genes: surE

9. ATP:nicotinamide-nucleotide adenylyltransferase, EC 2.7.7.1, 2.7.7.18
   H(+) + nicotinate beta-D-ribonucleotide + ATP <-> diphosphate(3-) + deamido-NAD(2-)  (intracellular)
   Genes: METFOR_RS06385

10. Nicotinate D-ribonucleotide:diphosphate phosphoribosyltransferase, EC 2.4.2.11
   H(+) + nicotinate + 5-phosphoribosyl diphosphate <-> diphosphate(3-) + nicotinate beta-D-ribonucleotide  (intracellular)
   Genes: METFOR_RS12525

11. ATP:nicotinamide-nucleotide adenylyltransferase, EC 2.7.7.1, 2.7.7.18
   H(+) + ATP + beta-nicotinamide D-ribonucleotide <-> diphosphate(3-) + NAD(+)  (intracellular)
   Genes: METFOR_RS06385

12. NAD+ phosphohydrolase, EC 3.6.1.22, 3.6.1.9, 6.5.1.2
   H2O + NAD(+) <-> 2 H(+) + AMP + beta-nicotinamide D-ribonucleotide  (intracellular)
   Genes: nudC

13. Nicotinamide ribonucleotide phosphohydrolase, EC 3.1.3.5
   H2O + beta-nicotinamide D-ribonucleotide <-> beta-nicotinamide D-riboside + phosphate  (intracellular)
   Genes: surE

14. ATP:NAD+ 2'-phosphotransferase, EC 2.7.1.23
   H(+) + NADP(+) + ADP <-> ATP + NAD(+)  (intracellular)
   Genes: METFOR_RS07420 or METFOR_RS08225 or METFOR_RS08230 or METFOR_RS08235

15. NADPH:NAD+ oxidoreductase, EC 1.6.1.1, 1.6.1.2
   NADPH + NAD(+) <-> NADH(2-) + NADP(+)  (intracellular)
   Genes: METFOR_RS08225 or METFOR_RS08230 or METFOR_RS08235 or METFOR_RS07420

16. glycerone phosphate:iminosuccinate alkyltransferase (cyclizing), EC 2.5.1.72
   Iminoaspartate + glycerone phosphate <-> 2 H2O + quinolinate(2-) + phosphate  (intracellular)
   Genes: nadA

Genes: nadX, nudC, nadA, nadC, surE, METFOR_RS06385, METFOR_RS02145, METFOR_RS01675, METFOR_RS12525, METFOR_RS07420, METFOR_RS08225, METFOR_RS08230, METFOR_RS08235

Subsystem: Nicotinate and nicotinamide metabolism